bin18_SPAdes_re-assembly_contigs.fa_assembly.RAST.mdl (vicru93/Community-scale-metabolic-modelling-in-AD): Transport
Organism: an organism or community that the file does not name
52 reactions and 31 genes.
The model file names no subsystems; reactions are grouped by the subsystem or pathway that their identifiers have in BiGG, VMH, KEGG or MetaCyc, so a group may be only a fragment of its pathway.

reaction | equation | compartment | EC | gene rule | PMID
rxn05318_c0: ADNt2r | H+ [extracellular space] + Adenosine [extracellular space] <=> H+ [cytosol] + Adenosine [cytosol] | several | - | bin18_SPAdes_re-assembly_contigs.fa_assembly.RAST.CDS.1855_mRNA and bin18_SPAdes_re-assembly_contigs.fa_assembly.RAST.CDS.1855 | -
rxn05614_c0: L-methionine R-oxide transport via ABC system | H2O [cytosol] + ATP [cytosol] + L-methionine R-oxide [extracellular space] => ADP [cytosol] + Phosphate [cytosol] + H+ [cytosol] + L-methionine R-oxide [cytosol] | several | - | bin18_SPAdes_re-assembly_contigs.fa_assembly.RAST.CDS.1516_mRNA and bin18_SPAdes_re-assembly_contigs.fa_assembly.RAST.CDS.1516 | -
rxn05542_c0: oligopeptide-transporting ATPase | H2O [cytosol] + ATP [cytosol] + L-alanylglycine [extracellular space] => ADP [cytosol] + Phosphate [cytosol] + H+ [cytosol] + L-alanylglycine [cytosol] | several | 3.6.3.23 | bin18_SPAdes_re-assembly_contigs.fa_assembly.RAST.CDS.1161 and bin18_SPAdes_re-assembly_contigs.fa_assembly.RAST.CDS.1768 and bin18_SPAdes_re-assembly_contigs.fa_assembly.RAST.CDS.1768_mRNA and bin18_SPAdes_re-assembly_contigs.fa_assembly.RAST.CDS.1363_mRNA and bin18_SPAdes_re-assembly_contigs.fa_assembly.RAST.CDS.1363 and bin18_SPAdes_re-assembly_contigs.fa_assembly.RAST.CDS.1161_mRNA | -
rxn05545_c0: Dipeptide transport via ABC system (ala-thr) | H2O [cytosol] + ATP [cytosol] + ala-L-Thr-L [extracellular space] => ADP [cytosol] + Phosphate [cytosol] + H+ [cytosol] + ala-L-Thr-L [cytosol] | several | 3.A.1.5.- | bin18_SPAdes_re-assembly_contigs.fa_assembly.RAST.CDS.1161 and bin18_SPAdes_re-assembly_contigs.fa_assembly.RAST.CDS.1768 and bin18_SPAdes_re-assembly_contigs.fa_assembly.RAST.CDS.1768_mRNA and bin18_SPAdes_re-assembly_contigs.fa_assembly.RAST.CDS.1363_mRNA and bin18_SPAdes_re-assembly_contigs.fa_assembly.RAST.CDS.1363 and bin18_SPAdes_re-assembly_contigs.fa_assembly.RAST.CDS.1161_mRNA | -
rxn05541_c0: Dipeptide transport via ABC system (ala-glu) | H2O [cytosol] + ATP [cytosol] + ala-L-glu-L [extracellular space] => ADP [cytosol] + Phosphate [cytosol] + H+ [cytosol] + ala-L-glu-L [cytosol] | several | 3.A.1.5.- | bin18_SPAdes_re-assembly_contigs.fa_assembly.RAST.CDS.1161 and bin18_SPAdes_re-assembly_contigs.fa_assembly.RAST.CDS.1768 and bin18_SPAdes_re-assembly_contigs.fa_assembly.RAST.CDS.1768_mRNA and bin18_SPAdes_re-assembly_contigs.fa_assembly.RAST.CDS.1363_mRNA and bin18_SPAdes_re-assembly_contigs.fa_assembly.RAST.CDS.1363 and bin18_SPAdes_re-assembly_contigs.fa_assembly.RAST.CDS.1161_mRNA | -
rxn05647_c0: salicin transport via PEP:Pyr PTS | Phosphoenolpyruvate [cytosol] + Salicin [extracellular space] <=> Pyruvate [cytosol] + Salicin-6P [cytosol] | several | - | bin18_SPAdes_re-assembly_contigs.fa_assembly.RAST.CDS.1422 and bin18_SPAdes_re-assembly_contigs.fa_assembly.RAST.CDS.568 and bin18_SPAdes_re-assembly_contigs.fa_assembly.RAST.CDS.568_mRNA and bin18_SPAdes_re-assembly_contigs.fa_assembly.RAST.CDS.993_mRNA and bin18_SPAdes_re-assembly_contigs.fa_assembly.RAST.CDS.1422_mRNA and bin18_SPAdes_re-assembly_contigs.fa_assembly.RAST.CDS.993 | -
rxn05569_c0: D-glucosamine transport via PEP:Pyr PTS | Phosphoenolpyruvate [cytosol] + GLUM [extracellular space] <=> Pyruvate [cytosol] + D-Glucosamine phosphate [cytosol] | several | - | bin18_SPAdes_re-assembly_contigs.fa_assembly.RAST.CDS.1422 and bin18_SPAdes_re-assembly_contigs.fa_assembly.RAST.CDS.568 and bin18_SPAdes_re-assembly_contigs.fa_assembly.RAST.CDS.568_mRNA and bin18_SPAdes_re-assembly_contigs.fa_assembly.RAST.CDS.993_mRNA and bin18_SPAdes_re-assembly_contigs.fa_assembly.RAST.CDS.1422_mRNA and bin18_SPAdes_re-assembly_contigs.fa_assembly.RAST.CDS.993 | -
rxn05560_c0: D-fructose transport via PEP:Pyr PTS | Phosphoenolpyruvate [cytosol] + D-Fructose [extracellular space] <=> Pyruvate [cytosol] + D-fructose-1-phosphate [cytosol] | several | - | bin18_SPAdes_re-assembly_contigs.fa_assembly.RAST.CDS.1422 and bin18_SPAdes_re-assembly_contigs.fa_assembly.RAST.CDS.568 and bin18_SPAdes_re-assembly_contigs.fa_assembly.RAST.CDS.568_mRNA and bin18_SPAdes_re-assembly_contigs.fa_assembly.RAST.CDS.993_mRNA and bin18_SPAdes_re-assembly_contigs.fa_assembly.RAST.CDS.1422_mRNA and bin18_SPAdes_re-assembly_contigs.fa_assembly.RAST.CDS.993 | -
rxn05485_c0: N-Acetyl-D-glucosamine transport via PEP:Pyr PTS | Phosphoenolpyruvate [cytosol] + N-Acetyl-D-glucosamine [extracellular space] <=> Pyruvate [cytosol] + N-Acetyl-D-glucosamine 6-phosphate [cytosol] | several | - | bin18_SPAdes_re-assembly_contigs.fa_assembly.RAST.CDS.1422 and bin18_SPAdes_re-assembly_contigs.fa_assembly.RAST.CDS.568 and bin18_SPAdes_re-assembly_contigs.fa_assembly.RAST.CDS.568_mRNA and bin18_SPAdes_re-assembly_contigs.fa_assembly.RAST.CDS.993_mRNA and bin18_SPAdes_re-assembly_contigs.fa_assembly.RAST.CDS.1422_mRNA and bin18_SPAdes_re-assembly_contigs.fa_assembly.RAST.CDS.993 | -
rxn05610_c0: D-mannose transport via PEP:Pyr PTS | Phosphoenolpyruvate [cytosol] + D-Mannose [extracellular space] <=> Pyruvate [cytosol] + D-mannose-6-phosphate [cytosol] | several | - | bin18_SPAdes_re-assembly_contigs.fa_assembly.RAST.CDS.1422 and bin18_SPAdes_re-assembly_contigs.fa_assembly.RAST.CDS.568 and bin18_SPAdes_re-assembly_contigs.fa_assembly.RAST.CDS.568_mRNA and bin18_SPAdes_re-assembly_contigs.fa_assembly.RAST.CDS.993_mRNA and bin18_SPAdes_re-assembly_contigs.fa_assembly.RAST.CDS.1422_mRNA and bin18_SPAdes_re-assembly_contigs.fa_assembly.RAST.CDS.993 | -
rxn02005_c0: trehalose transport via PEP:Pyr PTS | Phosphoenolpyruvate [cytosol] + TRHL [extracellular space] <=> Pyruvate [cytosol] + Trehalose 6-phosphate [cytosol] | several | - | bin18_SPAdes_re-assembly_contigs.fa_assembly.RAST.CDS.1422 and bin18_SPAdes_re-assembly_contigs.fa_assembly.RAST.CDS.568 and bin18_SPAdes_re-assembly_contigs.fa_assembly.RAST.CDS.568_mRNA and bin18_SPAdes_re-assembly_contigs.fa_assembly.RAST.CDS.993_mRNA and bin18_SPAdes_re-assembly_contigs.fa_assembly.RAST.CDS.1422_mRNA and bin18_SPAdes_re-assembly_contigs.fa_assembly.RAST.CDS.993 | -
rxn05316_c0: INSt2r | H+ [extracellular space] + Inosine [extracellular space] <=> H+ [cytosol] + Inosine [cytosol] | several | - | bin18_SPAdes_re-assembly_contigs.fa_assembly.RAST.CDS.1855_mRNA and bin18_SPAdes_re-assembly_contigs.fa_assembly.RAST.CDS.1855 | -
rxn05578_c0: glycerol-3-phosphate transport in via proton symport | H+ [extracellular space] + Glycerol-3-phosphate [extracellular space] <=> H+ [cytosol] + Glycerol-3-phosphate [cytosol] | several | - | bin18_SPAdes_re-assembly_contigs.fa_assembly.RAST.CDS.239_mRNA and bin18_SPAdes_re-assembly_contigs.fa_assembly.RAST.CDS.239 | -
rxn05174_c0: nickel transport via ABC system | H2O [cytosol] + ATP [cytosol] + Ni2+ [extracellular space] => ADP [cytosol] + Phosphate [cytosol] + H+ [cytosol] + Ni2+ [cytosol] | several | 3.6.3.24 | bin18_SPAdes_re-assembly_contigs.fa_assembly.RAST.CDS.670 and bin18_SPAdes_re-assembly_contigs.fa_assembly.RAST.CDS.1725 and bin18_SPAdes_re-assembly_contigs.fa_assembly.RAST.CDS.670_mRNA and bin18_SPAdes_re-assembly_contigs.fa_assembly.RAST.CDS.1725_mRNA | -
rxn05535_c0: oligopeptide-transporting ATPase | H2O [cytosol] + ATP [cytosol] + Gly-Met [extracellular space] => ADP [cytosol] + Phosphate [cytosol] + H+ [cytosol] + Gly-Met [cytosol] | several | 3.6.3.23 | bin18_SPAdes_re-assembly_contigs.fa_assembly.RAST.CDS.1161 and bin18_SPAdes_re-assembly_contigs.fa_assembly.RAST.CDS.1768 and bin18_SPAdes_re-assembly_contigs.fa_assembly.RAST.CDS.1768_mRNA and bin18_SPAdes_re-assembly_contigs.fa_assembly.RAST.CDS.1363_mRNA and bin18_SPAdes_re-assembly_contigs.fa_assembly.RAST.CDS.1363 and bin18_SPAdes_re-assembly_contigs.fa_assembly.RAST.CDS.1161_mRNA | -
rxn05219_c0: nonpolar-amino-acid-transporting ATPase | H2O [cytosol] + ATP [cytosol] + L-Methionine [extracellular space] => ADP [cytosol] + Phosphate [cytosol] + L-Methionine [cytosol] + H+ [cytosol] | several | 3.6.3.22 | bin18_SPAdes_re-assembly_contigs.fa_assembly.RAST.CDS.1516_mRNA and bin18_SPAdes_re-assembly_contigs.fa_assembly.RAST.CDS.1516 | -
rxn10162_c0: Hexadecanoate transport via proton symport | H+ [extracellular space] + Palmitate [extracellular space] <=> H+ [cytosol] + Palmitate [cytosol] | several | - | bin18_SPAdes_re-assembly_contigs.fa_assembly.RAST.CDS.795 and bin18_SPAdes_re-assembly_contigs.fa_assembly.RAST.CDS.795_mRNA | -
rxn05533_c0: oligopeptide-transporting ATPase | H2O [cytosol] + ATP [cytosol] + ala-L-asp-L [extracellular space] => ADP [cytosol] + Phosphate [cytosol] + H+ [cytosol] + ala-L-asp-L [cytosol] | several | 3.6.3.23 | bin18_SPAdes_re-assembly_contigs.fa_assembly.RAST.CDS.1161 and bin18_SPAdes_re-assembly_contigs.fa_assembly.RAST.CDS.1768 and bin18_SPAdes_re-assembly_contigs.fa_assembly.RAST.CDS.1768_mRNA and bin18_SPAdes_re-assembly_contigs.fa_assembly.RAST.CDS.1363_mRNA and bin18_SPAdes_re-assembly_contigs.fa_assembly.RAST.CDS.1363 and bin18_SPAdes_re-assembly_contigs.fa_assembly.RAST.CDS.1161_mRNA | -
rxn12850_c0: Gly-Phe ABC transporters | H2O [cytosol] + ATP [cytosol] + Gly-Phe [extracellular space] => ADP [cytosol] + Phosphate [cytosol] + H+ [cytosol] + Gly-Phe [cytosol] | several | 3.A.1.5.- | bin18_SPAdes_re-assembly_contigs.fa_assembly.RAST.CDS.1161 and bin18_SPAdes_re-assembly_contigs.fa_assembly.RAST.CDS.1768 and bin18_SPAdes_re-assembly_contigs.fa_assembly.RAST.CDS.1768_mRNA and bin18_SPAdes_re-assembly_contigs.fa_assembly.RAST.CDS.1363_mRNA and bin18_SPAdes_re-assembly_contigs.fa_assembly.RAST.CDS.1363 and bin18_SPAdes_re-assembly_contigs.fa_assembly.RAST.CDS.1161_mRNA | -
rxn12848_c0: Gly-Cys ABC transporters | H2O [cytosol] + ATP [cytosol] + Gly-Cys [extracellular space] => ADP [cytosol] + Phosphate [cytosol] + H+ [cytosol] + Gly-Cys [cytosol] | several | 3.A.1.5.- | bin18_SPAdes_re-assembly_contigs.fa_assembly.RAST.CDS.1161 and bin18_SPAdes_re-assembly_contigs.fa_assembly.RAST.CDS.1768 and bin18_SPAdes_re-assembly_contigs.fa_assembly.RAST.CDS.410 and bin18_SPAdes_re-assembly_contigs.fa_assembly.RAST.CDS.1768_mRNA and bin18_SPAdes_re-assembly_contigs.fa_assembly.RAST.CDS.1363_mRNA and bin18_SPAdes_re-assembly_contigs.fa_assembly.RAST.CDS.1363 and bin18_SPAdes_re-assembly_contigs.fa_assembly.RAST.CDS.1161_mRNA | -
rxn05547_c0: oligopeptide-transporting ATPase | H2O [cytosol] + ATP [cytosol] + Gly-Gln [extracellular space] => ADP [cytosol] + Phosphate [cytosol] + H+ [cytosol] + Gly-Gln [cytosol] | several | 3.6.3.23 | bin18_SPAdes_re-assembly_contigs.fa_assembly.RAST.CDS.1161 and bin18_SPAdes_re-assembly_contigs.fa_assembly.RAST.CDS.1768 and bin18_SPAdes_re-assembly_contigs.fa_assembly.RAST.CDS.1768_mRNA and bin18_SPAdes_re-assembly_contigs.fa_assembly.RAST.CDS.1363_mRNA and bin18_SPAdes_re-assembly_contigs.fa_assembly.RAST.CDS.1363 and bin18_SPAdes_re-assembly_contigs.fa_assembly.RAST.CDS.1161_mRNA | -
rxn05527_c0: cytosine transport in via proton symport | H+ [extracellular space] + Cytosine [extracellular space] <=> H+ [cytosol] + Cytosine [cytosol] | several | - | bin18_SPAdes_re-assembly_contigs.fa_assembly.RAST.CDS.145 and bin18_SPAdes_re-assembly_contigs.fa_assembly.RAST.CDS.145_mRNA | -
rxn12851_c0: Gly-Try ABC transporters | H2O [cytosol] + ATP [cytosol] + Gly-Tyr [extracellular space] => ADP [cytosol] + Phosphate [cytosol] + H+ [cytosol] + Gly-Tyr [cytosol] | several | 3.A.1.5.- | bin18_SPAdes_re-assembly_contigs.fa_assembly.RAST.CDS.1161 and bin18_SPAdes_re-assembly_contigs.fa_assembly.RAST.CDS.1768 and bin18_SPAdes_re-assembly_contigs.fa_assembly.RAST.CDS.1768_mRNA and bin18_SPAdes_re-assembly_contigs.fa_assembly.RAST.CDS.1363_mRNA and bin18_SPAdes_re-assembly_contigs.fa_assembly.RAST.CDS.1363 and bin18_SPAdes_re-assembly_contigs.fa_assembly.RAST.CDS.1161_mRNA | -
rxn10163_c0: Tetradecanoate transport via proton symport | H+ [extracellular space] + Myristic acid [extracellular space] <=> H+ [cytosol] + Myristic acid [cytosol] | several | - | bin18_SPAdes_re-assembly_contigs.fa_assembly.RAST.CDS.795 and bin18_SPAdes_re-assembly_contigs.fa_assembly.RAST.CDS.795_mRNA | -
rxn05613_c0: L-methionine S-oxide transport via ABC system | H2O [cytosol] + ATP [cytosol] + L-Methionine S-oxide [extracellular space] => ADP [cytosol] + Phosphate [cytosol] + H+ [cytosol] + L-Methionine S-oxide [cytosol] | several | - | bin18_SPAdes_re-assembly_contigs.fa_assembly.RAST.CDS.1516_mRNA and bin18_SPAdes_re-assembly_contigs.fa_assembly.RAST.CDS.1516 | -
rxn05544_c0: oligopeptide-transporting ATPase | H2O [cytosol] + ATP [cytosol] + Ala-Leu [extracellular space] => ADP [cytosol] + Phosphate [cytosol] + H+ [cytosol] + Ala-Leu [cytosol] | several | 3.6.3.23 | bin18_SPAdes_re-assembly_contigs.fa_assembly.RAST.CDS.1161 and bin18_SPAdes_re-assembly_contigs.fa_assembly.RAST.CDS.1768 and bin18_SPAdes_re-assembly_contigs.fa_assembly.RAST.CDS.1768_mRNA and bin18_SPAdes_re-assembly_contigs.fa_assembly.RAST.CDS.1363_mRNA and bin18_SPAdes_re-assembly_contigs.fa_assembly.RAST.CDS.1363 and bin18_SPAdes_re-assembly_contigs.fa_assembly.RAST.CDS.1161_mRNA | -
rxn05537_c0: oligopeptide-transporting ATPase | H2O [cytosol] + ATP [cytosol] + gly-asp-L [extracellular space] => ADP [cytosol] + Phosphate [cytosol] + H+ [cytosol] + gly-asp-L [cytosol] | several | 3.6.3.23 | bin18_SPAdes_re-assembly_contigs.fa_assembly.RAST.CDS.1161 and bin18_SPAdes_re-assembly_contigs.fa_assembly.RAST.CDS.1768 and bin18_SPAdes_re-assembly_contigs.fa_assembly.RAST.CDS.1768_mRNA and bin18_SPAdes_re-assembly_contigs.fa_assembly.RAST.CDS.1363_mRNA and bin18_SPAdes_re-assembly_contigs.fa_assembly.RAST.CDS.1363 and bin18_SPAdes_re-assembly_contigs.fa_assembly.RAST.CDS.1161_mRNA | -
rxn05538_c0: Dipeptide transport via ABC system (gly-pro-L) | H2O [cytosol] + ATP [cytosol] + gly-pro-L [extracellular space] => ADP [cytosol] + Phosphate [cytosol] + H+ [cytosol] + gly-pro-L [cytosol] | several | 3.A.1.5.- | bin18_SPAdes_re-assembly_contigs.fa_assembly.RAST.CDS.1161 and bin18_SPAdes_re-assembly_contigs.fa_assembly.RAST.CDS.1768 and bin18_SPAdes_re-assembly_contigs.fa_assembly.RAST.CDS.1768_mRNA and bin18_SPAdes_re-assembly_contigs.fa_assembly.RAST.CDS.1363_mRNA and bin18_SPAdes_re-assembly_contigs.fa_assembly.RAST.CDS.1363 and bin18_SPAdes_re-assembly_contigs.fa_assembly.RAST.CDS.1161_mRNA | -
rxn12849_c0: Gly-Leu ABC transporters | H2O [cytosol] + ATP [cytosol] + Gly-Leu [extracellular space] => ADP [cytosol] + Phosphate [cytosol] + H+ [cytosol] + Gly-Leu [cytosol] | several | 3.A.1.5.- | bin18_SPAdes_re-assembly_contigs.fa_assembly.RAST.CDS.1161 and bin18_SPAdes_re-assembly_contigs.fa_assembly.RAST.CDS.1768 and bin18_SPAdes_re-assembly_contigs.fa_assembly.RAST.CDS.1768_mRNA and bin18_SPAdes_re-assembly_contigs.fa_assembly.RAST.CDS.1363_mRNA and bin18_SPAdes_re-assembly_contigs.fa_assembly.RAST.CDS.1363 and bin18_SPAdes_re-assembly_contigs.fa_assembly.RAST.CDS.1161_mRNA | -
rxn05223_c0: Biotin ABC transporter | H2O [cytosol] + ATP [cytosol] + BIOT [extracellular space] => ADP [cytosol] + Phosphate [cytosol] + H+ [cytosol] + BIOT [cytosol] | several | - | bin18_SPAdes_re-assembly_contigs.fa_assembly.RAST.CDS.2132_mRNA and bin18_SPAdes_re-assembly_contigs.fa_assembly.RAST.CDS.2132 | -
rxn05534_c0: Dipeptide transport via ABC system (gly-glu) | H2O [cytosol] + ATP [cytosol] + gly-glu-L [extracellular space] => ADP [cytosol] + Phosphate [cytosol] + H+ [cytosol] + gly-glu-L [cytosol] | several | - | bin18_SPAdes_re-assembly_contigs.fa_assembly.RAST.CDS.1161 and bin18_SPAdes_re-assembly_contigs.fa_assembly.RAST.CDS.1768 and bin18_SPAdes_re-assembly_contigs.fa_assembly.RAST.CDS.1768_mRNA and bin18_SPAdes_re-assembly_contigs.fa_assembly.RAST.CDS.1363_mRNA and bin18_SPAdes_re-assembly_contigs.fa_assembly.RAST.CDS.1363 and bin18_SPAdes_re-assembly_contigs.fa_assembly.RAST.CDS.1161_mRNA | -
rxn05540_c0: oligopeptide-transporting ATPase | H2O [cytosol] + ATP [cytosol] + Ala-Gln [extracellular space] => ADP [cytosol] + Phosphate [cytosol] + H+ [cytosol] + Ala-Gln [cytosol] | several | 3.6.3.23 | bin18_SPAdes_re-assembly_contigs.fa_assembly.RAST.CDS.1161 and bin18_SPAdes_re-assembly_contigs.fa_assembly.RAST.CDS.1768 and bin18_SPAdes_re-assembly_contigs.fa_assembly.RAST.CDS.1768_mRNA and bin18_SPAdes_re-assembly_contigs.fa_assembly.RAST.CDS.1363_mRNA and bin18_SPAdes_re-assembly_contigs.fa_assembly.RAST.CDS.1363 and bin18_SPAdes_re-assembly_contigs.fa_assembly.RAST.CDS.1161_mRNA | -
rxn05536_c0: Dipeptide transport via ABC system (met-ala) | H2O [cytosol] + ATP [cytosol] + met-L-ala-L [extracellular space] => ADP [cytosol] + Phosphate [cytosol] + H+ [cytosol] + met-L-ala-L [cytosol] | several | 3.A.1.5.- | bin18_SPAdes_re-assembly_contigs.fa_assembly.RAST.CDS.1161 and bin18_SPAdes_re-assembly_contigs.fa_assembly.RAST.CDS.1768 and bin18_SPAdes_re-assembly_contigs.fa_assembly.RAST.CDS.1768_mRNA and bin18_SPAdes_re-assembly_contigs.fa_assembly.RAST.CDS.1363_mRNA and bin18_SPAdes_re-assembly_contigs.fa_assembly.RAST.CDS.1363 and bin18_SPAdes_re-assembly_contigs.fa_assembly.RAST.CDS.1161_mRNA | -
rxn05546_c0: Dipeptide transport via ABC system (gly-asn) | H2O [cytosol] + ATP [cytosol] + gly-asn-L [extracellular space] => ADP [cytosol] + Phosphate [cytosol] + H+ [cytosol] + gly-asn-L [cytosol] | several | 3.A.1.5.- | bin18_SPAdes_re-assembly_contigs.fa_assembly.RAST.CDS.1161 and bin18_SPAdes_re-assembly_contigs.fa_assembly.RAST.CDS.1768 and bin18_SPAdes_re-assembly_contigs.fa_assembly.RAST.CDS.1768_mRNA and bin18_SPAdes_re-assembly_contigs.fa_assembly.RAST.CDS.1363_mRNA and bin18_SPAdes_re-assembly_contigs.fa_assembly.RAST.CDS.1363 and bin18_SPAdes_re-assembly_contigs.fa_assembly.RAST.CDS.1161_mRNA | -
rxn10161_c0: Octadecanoate transport via proton symport | H+ [extracellular space] + ocdca [extracellular space] <=> H+ [cytosol] + ocdca [cytosol] | several | - | bin18_SPAdes_re-assembly_contigs.fa_assembly.RAST.CDS.795 and bin18_SPAdes_re-assembly_contigs.fa_assembly.RAST.CDS.795_mRNA | -
rxn05543_c0: oligopeptide-transporting ATPase | H2O [cytosol] + ATP [cytosol] + Ala-His [extracellular space] => ADP [cytosol] + Phosphate [cytosol] + H+ [cytosol] + Ala-His [cytosol] | several | 3.6.3.23 | bin18_SPAdes_re-assembly_contigs.fa_assembly.RAST.CDS.1161 and bin18_SPAdes_re-assembly_contigs.fa_assembly.RAST.CDS.1768 and bin18_SPAdes_re-assembly_contigs.fa_assembly.RAST.CDS.1768_mRNA and bin18_SPAdes_re-assembly_contigs.fa_assembly.RAST.CDS.1363_mRNA and bin18_SPAdes_re-assembly_contigs.fa_assembly.RAST.CDS.1363 and bin18_SPAdes_re-assembly_contigs.fa_assembly.RAST.CDS.1161_mRNA | -
rxn43657_c0: Zn2+:proton symport | Zn2+ [extracellular space] + H+ [extracellular space] <=> Zn2+ [cytosol] + H+ [cytosol] | several | - | bin18_SPAdes_re-assembly_contigs.fa_assembly.RAST.CDS.277_mRNA and bin18_SPAdes_re-assembly_contigs.fa_assembly.RAST.CDS.277 | -
rxn05730_c0: Tetrathionate transport in via proton symport | H+ [extracellular space] + Tetrathionate [extracellular space] <=> H+ [cytosol] + Tetrathionate [cytosol] | several | - | - | -
rxn05559_c0: formate transport in via proton symport | Formate [extracellular space] + H+ [extracellular space] <=> Formate [cytosol] + H+ [cytosol] | several | - | - | -
rxn08691_c0: hydrogen transport via diffusion (extracellular to periplasm) | H2 [cytosol] <=> H2 [extracellular space] | several | - | - | -
rxn08350_c0: D-lactate transport via proton symport (periplasm) | H+ [extracellular space] + D-Lactate [extracellular space] <=> H+ [cytosol] + D-Lactate [cytosol] | several | - | - | -
rxn05625_c0: nitrite transport in via proton symport, reversible | H+ [extracellular space] + Nitrite [extracellular space] => Nitrite [cytosol] + H+ [cytosol] | several | - | - | -
rxn05497_c0: AMP transport in/out via proton symport | AMP [extracellular space] + H+ [extracellular space] => AMP [cytosol] + H+ [cytosol] | several | - | - | -
rxn10481_c0: Copper transport via ABC system | H2O [cytosol] + ATP [cytosol] + Cu2+ [extracellular space] => ADP [cytosol] + Phosphate [cytosol] + Cu2+ [cytosol] + H+ [cytosol] | several | - | - | -
rxn12539_c0: Glutathione transport via proton symport | GSH [extracellular space] + H+ [extracellular space] => GSH [cytosol] + H+ [cytosol] | several | - | - | -
rxn05522_c0: citrate transport in via Co complex | H+ [extracellular space] + Citrate [extracellular space] + Co2+ [extracellular space] => H+ [cytosol] + Citrate [cytosol] + Co2+ [cytosol] | several | - | - | -
rxn05645_c0: riboflavin transport in via proton symport | H+ [extracellular space] + Riboflavin [extracellular space] => H+ [cytosol] + Riboflavin [cytosol] | several | - | - | -
rxn05618_c0: manganese transport in via proton symport | Mn2+ [extracellular space] + H+ [extracellular space] => Mn2+ [cytosol] + H+ [cytosol] | several | 2.A.55.-.- | - | -
rxn05589_c0: isocitrate transport in via Mg complex | H+ [extracellular space] + Mg [extracellular space] + Isocitrate [extracellular space] => H+ [cytosol] + Mg [cytosol] + Isocitrate [cytosol] | several | - | - | -
rxn05213_c0: citrate-Ca2+:H+ symporter | Ca2+ [extracellular space] + H+ [extracellular space] + Citrate [extracellular space] => Ca2+ [cytosol] + H+ [cytosol] + Citrate [cytosol] | several | - | - | -
rxn05255_c0: folate transport via proton simport | H+ [extracellular space] + Folate [extracellular space] => H+ [cytosol] + Folate [cytosol] | several | - | - | -
rxn05471_c0: GMP transport via proton symport | H+ [extracellular space] + GMP [extracellular space] => H+ [cytosol] + GMP [cytosol] | several | - | - | -

Genes: bin18_SPAdes_re-assembly_contigs.fa_assembly.RAST.CDS.1855_mRNA, bin18_SPAdes_re-assembly_contigs.fa_assembly.RAST.CDS.1855, bin18_SPAdes_re-assembly_contigs.fa_assembly.RAST.CDS.1516_mRNA, bin18_SPAdes_re-assembly_contigs.fa_assembly.RAST.CDS.1516, bin18_SPAdes_re-assembly_contigs.fa_assembly.RAST.CDS.1161, bin18_SPAdes_re-assembly_contigs.fa_assembly.RAST.CDS.1768, bin18_SPAdes_re-assembly_contigs.fa_assembly.RAST.CDS.1768_mRNA, bin18_SPAdes_re-assembly_contigs.fa_assembly.RAST.CDS.1363_mRNA, bin18_SPAdes_re-assembly_contigs.fa_assembly.RAST.CDS.1363, bin18_SPAdes_re-assembly_contigs.fa_assembly.RAST.CDS.1161_mRNA, bin18_SPAdes_re-assembly_contigs.fa_assembly.RAST.CDS.1422, bin18_SPAdes_re-assembly_contigs.fa_assembly.RAST.CDS.568, bin18_SPAdes_re-assembly_contigs.fa_assembly.RAST.CDS.568_mRNA, bin18_SPAdes_re-assembly_contigs.fa_assembly.RAST.CDS.993_mRNA, bin18_SPAdes_re-assembly_contigs.fa_assembly.RAST.CDS.1422_mRNA, bin18_SPAdes_re-assembly_contigs.fa_assembly.RAST.CDS.993, bin18_SPAdes_re-assembly_contigs.fa_assembly.RAST.CDS.239_mRNA, bin18_SPAdes_re-assembly_contigs.fa_assembly.RAST.CDS.239, bin18_SPAdes_re-assembly_contigs.fa_assembly.RAST.CDS.670, bin18_SPAdes_re-assembly_contigs.fa_assembly.RAST.CDS.1725, bin18_SPAdes_re-assembly_contigs.fa_assembly.RAST.CDS.670_mRNA, bin18_SPAdes_re-assembly_contigs.fa_assembly.RAST.CDS.1725_mRNA, bin18_SPAdes_re-assembly_contigs.fa_assembly.RAST.CDS.795, bin18_SPAdes_re-assembly_contigs.fa_assembly.RAST.CDS.795_mRNA, bin18_SPAdes_re-assembly_contigs.fa_assembly.RAST.CDS.410, bin18_SPAdes_re-assembly_contigs.fa_assembly.RAST.CDS.145, bin18_SPAdes_re-assembly_contigs.fa_assembly.RAST.CDS.145_mRNA, bin18_SPAdes_re-assembly_contigs.fa_assembly.RAST.CDS.2132_mRNA, bin18_SPAdes_re-assembly_contigs.fa_assembly.RAST.CDS.2132, bin18_SPAdes_re-assembly_contigs.fa_assembly.RAST.CDS.277_mRNA, bin18_SPAdes_re-assembly_contigs.fa_assembly.RAST.CDS.277